Path2Models BMID000000142582: Starch and sucrose metabolism
Organism: Bartonella quintana RM-11
4 reactions and 4 genes.
The model assigns no subsystems; reactions are grouped by the KEGG pathway of their KEGG reaction, so a group may be only a fragment of its pathway. Arrows are two-way because the pipeline did not curate directions.

- beta-D-fructofuranose 6-phosphate(2-) <=> alpha-D-glucose 6-phosphate(2-) in the intracellular. alpha-D-Glucose 6-phosphate ketol-isomerase (EC 5.3.1.9), encoded by RM11_0124.
- alpha-D-glucose 6-phosphate(2-) <=> alpha-D-glucose 1-phosphate(2-) in the intracellular. alpha-D-Glucose 1-phosphate 1,6-phosphomutase (EC 5.4.2.10, 5.4.2.2, 5.4.2.5, 5.4.2.6, 5.4.2.8), encoded by RM11_1000.
- H(+) + diphosphate(3-) + UDP-D-glucose(2-) <=> H(+) + UTP (3-) + alpha-D-glucose 1-phosphate(2-) in the intracellular. UTP:alpha-D-glucose-1-phosphate uridylyltransferase (EC 2.7.7.9), encoded by RM11_0154.
- H2O + UDP-D-glucose(2-) <=> 2 H(+) + UMP(2-) + alpha-D-glucose 1-phosphate(2-) in the intracellular. UDP-glucose glucophosphohydrolase (EC 3.6.1.45, 3.6.1.8, 3.6.1.9), encoded by RM11_0505.

Genes: RM11_0124, RM11_1000, RM11_0154, RM11_0505